Pantothenate and CoA biosynthesis in Robinsoniella peoriensis
Subsystem of 180332.6 (emmamglass/ProbioticsAndWomensHealth), a genome-scale metabolic model of Robinsoniella peoriensis. It holds 14 reactions and 20 genes.
The model file names no subsystems; reactions are grouped by the subsystem or pathway that their identifiers have in BiGG, VMH, KEGG or MetaCyc, so a group may be only a fragment of its pathway.
The model names genes by KEGG entries, such as rob:CK5_31310. These are probably homologs, not this organism's own genes.

- 2 Pyruvate + H+ -> ALCTT + CO2 in the cytosol. Acetolactate Synthase (EC 2.2.1.6), encoded by rob:CK5_31310 or glo:Glov_0786 or ccb:Clocel_4174 or dsy:DSY0016 or cso:CLS_14090 or mer:MMINT_12090 or dmi:Desmer_3334.
- NADPH + H+ + ALCTT <-> NADP + 2,3-Dihydroxy-isovalerate in the cytosol. 2,3-Dihydroxy-3-Methylbutanoate:Nadp+ Oxidoreductase (Isomerizing) (EC 1.1.1.86), encoded by cso:CLS_19570.
- 2,3-Dihydroxy-isovalerate -> H2O + 3-Methyl-2-oxobutanoate in the cytosol. 2,3-Dihydroxy-3-methylbutanoate hydro-lyase (EC 4.2.1.9), encoded by cpy:Cphy_3348 or cbol:CGC65_26160 or cpy:Cphy_3830.
- Pantoate + NADP <-> 2-Dehydropantoate + NADPH + H+ in the cytosol. (R)-Pantoate:NADP+ 2-oxidoreductase (EC 1.1.1.169), encoded by sdz:Asd1617_00381.
- apo-ACP + CoA <-> Adenosine 3-5-bisphosphate + ACP in the cytosol. CoA:apo-[acyl-carrier-protein] pantetheinephosphotransferase (EC 2.7.8.-, 2.7.8.7), encoded by csh:Closa_2446 or hhw:NCTC503_02150.
- Pantetheine + ATP <-> Phosphopantetheine + ADP + H+ in the cytosol. ATP:pantothenate 4'-phosphotransferase (EC 2.7.1.33, 2.7.1.34), encoded by blab:EYS05_14620.
- ATP + Phosphopantetheine -> PPi + Dephospho-CoA in the cytosol. Pantetheine-Phosphate Adenylyltransferase (EC 2.7.7.3), encoded by bprs:CK3_26750.
- Dephospho-CoA + ATP -> ADP + CoA + H+ in the cytosol. Dephospho-Coa Kinase (EC 2.7.1.24), encoded by rho:RHOM_09950.
- H2O + Dephospho-CoA <-> AMP + 2 H+ + Phosphopantetheine in the cytosol. Dephospho-CoA nucleotidohydrolase (EC 3.6.1.9), encoded by obt:OPIT5_17710.
- N-Pantothenoylcysteine + ATP <-> ADP + H+ + (R)-4'-Phosphopantothenoyl-L-cysteine in the cytosol. ATP:pantothenate 4'-phosphotransferase (EC 2.7.1.33), encoded by blab:EYS05_14620.
- (R)-4'-Phosphopantothenoyl-L-cysteine + H+ -> Phosphopantetheine + CO2 in the cytosol. N-[(R)-4'-Phosphopantothenoyl]-L-cysteine carboxy-lyase (EC 4.1.1.36), encoded by gah:GAH_00539 or rto:RTO_03430.
- PAN [extracellular] + H2O [cytosol] + ATP [cytosol] -> ADP [cytosol] + Phosphate [cytosol] + H+ [cytosol] + PAN [cytosol]. ATP:pantothenate 4-phosphotransferase, no gene assigned.
- PAN + ATP <-> ADP + H+ + 4-phosphopantothenate in the cytosol. ATP:pantothenate 4'-phosphotransferase (EC 2.7.1.33), encoded by blab:EYS05_14620.
- 4-phosphopantothenate + CTP + L-Cysteine -> PPi + CMP + 2 H+ + (R)-4'-Phosphopantothenoyl-L-cysteine in the cytosol. (R)-4'-Phosphopantothenate:L-Cysteine Ligase (EC 6.3.2.5), encoded by gah:GAH_00539 or rto:RTO_03430.

Genes: rob:CK5_31310, glo:Glov_0786, ccb:Clocel_4174, dsy:DSY0016, cso:CLS_14090, mer:MMINT_12090, dmi:Desmer_3334, rho:RHOM_09950, sdz:Asd1617_00381, gah:GAH_00539, rto:RTO_03430, csh:Closa_2446, hhw:NCTC503_02150, bprs:CK3_26750, cpy:Cphy_3348, cbol:CGC65_26160, cpy:Cphy_3830, obt:OPIT5_17710, blab:EYS05_14620, cso:CLS_19570